MetaCyc:Calvin-Benson-Bassham cycle in an organism or community that the file does not name
Subsystem of Model Exported from COBRA Toolbox (emilpaulitz/PCM), a genome-scale metabolic model of an organism or community that the file does not name. It holds 46 reactions and 23 genes.

1. D-Fructose-1,6-bisphosphate 1-phosphohydrolase (R00762), EC 3.1.3.11
   H2O, water + Fructose 1,6-bisphosphate + 4.18011 prot_G00695 → Orthophosphate + 2 H+, proton + D-Fructose 6-phosphate  (chloroplast)
   Genes: ATZin9_3G49350
   Rhea 11064, 11065; KEGG R00762; MetaNetX MNXR147046

2. D-glyceraldehyde-3-phosphate:NADP+ oxidoreductase (phosphorylating) (R01063_EXP_1), EC 1.2.1.13, 1.2.1.59
   NADPH + H+, proton + 3-Phospho-D-glyceroyl phosphate + 0.0234215 prot_G00934 → NADP+ + Orthophosphate + Glyceraldehyde 3-phosphate  (chloroplast)
   Genes: ATZin9_3G35540
   Rhea 10296, 10297; KEGG R01063; MetaNetX MNXR191945

3. D-glyceraldehyde-3-phosphate aldose-ketose-isomerase (R01015), EC 5.3.1.1
   Glyceraldehyde 3-phosphate + 0.00227774 prot_G00586 → glycerone phosphate  (chloroplast)
   Genes: ATZin9_2G22250
   Rhea 18585, 18586; KEGG R01015; MetaNetX MNXR146574

4. D-glyceraldehyde-3-phosphate aldose-ketose-isomerase (reversible) (R01015_REV), EC 5.3.1.1
   glycerone phosphate + 0.00711163 prot_G00586 → Glyceraldehyde 3-phosphate  (chloroplast)
   Genes: ATZin9_2G22250
   Rhea 18585, 18586; KEGG R01015; MetaNetX MNXR146574

5. D-Fructose 6-phosphate:D-glyceraldehyde-3-phosphate glycolaldehyde transferase (R01067_EXP_1), EC 2.2.1.1
   D-Fructose 6-phosphate + Glyceraldehyde 3-phosphate + 0.173234 prot_G00618 → 2 H+, proton + Xylulose 5-phosphate + Erythrose 4-phosphate  (chloroplast)
   Genes: ATZin9_2G45360
   Rhea 27626, 27627; KEGG R01067; MetaNetX MNXR106812

6. D-glyceraldehyde-3-phosphate:NADP+ oxidoreductase (phosphorylating) (R01063_EXP_2), EC 1.2.1.13, 1.2.1.59
   NADPH + H+, proton + 3-Phospho-D-glyceroyl phosphate + 0.0262384 prot_G00199 + 0.0236224 prot_G00311 → NADP+ + Orthophosphate + Glyceraldehyde 3-phosphate  (chloroplast)
   Genes: ATZin9_1G21780 and ATZin9_1G41650
   Rhea 10296, 10297; KEGG R01063; MetaNetX MNXR191945

7. D-Fructose 6-phosphate:D-glyceraldehyde-3-phosphate glycolaldehyde transferase (R01067_EXP_2), EC 2.2.1.1
   D-Fructose 6-phosphate + Glyceraldehyde 3-phosphate + 0.173354 prot_G00799 → 2 H+, proton + Xylulose 5-phosphate + Erythrose 4-phosphate  (chloroplast)
   Genes: ATZin9_3G55680
   Rhea 27626, 27627; KEGG R01067; MetaNetX MNXR106812

8. D-glyceraldehyde-3-phosphate:NADP+ oxidoreductase (phosphorylating) (R01063_EXP_3), EC 1.2.1.13, 1.2.1.59
   NADPH + H+, proton + 3-Phospho-D-glyceroyl phosphate + 0.0236224 prot_G00311 + 0.0234215 prot_G00934 → NADP+ + Orthophosphate + Glyceraldehyde 3-phosphate  (chloroplast)
   Genes: ATZin9_1G21780 and ATZin9_3G35540
   Rhea 10296, 10297; KEGG R01063; MetaNetX MNXR191945

9. D-fructose-1,6-bisphosphate D-glyceraldehyde-3-phosphate-lyase (glycerone-phosphate-forming) (reversible) (R01068_REV_EXP_1), EC 4.1.2.13
   4 H+, proton + glycerone phosphate + Glyceraldehyde 3-phosphate + 1.22417 prot_G00505 → Fructose 1,6-bisphosphate  (chloroplast)
   Genes: ATZin9_2G11410
   Rhea 14729, 14730; KEGG R01068; MetaNetX MNXR153519

10. D-fructose-1,6-bisphosphate D-glyceraldehyde-3-phosphate-lyase (glycerone-phosphate-forming) (R01068_EXP_1), EC 4.1.2.13
   Fructose 1,6-bisphosphate + 0.151835 prot_G00505 → 4 H+, proton + glycerone phosphate + Glyceraldehyde 3-phosphate  (chloroplast)
   Genes: ATZin9_2G11410
   Rhea 14729, 14730; KEGG R01068; MetaNetX MNXR153519

11. D-glyceraldehyde-3-phosphate:NADP+ oxidoreductase (phosphorylating) (R01063_EXP_4), EC 1.2.1.13, 1.2.1.59
   NADPH + H+, proton + 3-Phospho-D-glyceroyl phosphate + 0.0262384 prot_G00199 + 0.0234215 prot_G00934 → NADP+ + Orthophosphate + Glyceraldehyde 3-phosphate  (chloroplast)
   Genes: ATZin9_1G41650 and ATZin9_3G35540
   Rhea 10296, 10297; KEGG R01063; MetaNetX MNXR191945

12. D-fructose-1,6-bisphosphate D-glyceraldehyde-3-phosphate-lyase (glycerone-phosphate-forming) (reversible) (R01068_REV_EXP_2), EC 4.1.2.13
   4 H+, proton + glycerone phosphate + Glyceraldehyde 3-phosphate + 1.24014 prot_G00524 → Fructose 1,6-bisphosphate  (chloroplast)
   Genes: ATZin9_2G22430
   Rhea 14729, 14730; KEGG R01068; MetaNetX MNXR153519

13. D-fructose-1,6-bisphosphate D-glyceraldehyde-3-phosphate-lyase (glycerone-phosphate-forming) (R01068_EXP_2), EC 4.1.2.13
   Fructose 1,6-bisphosphate + 0.153816 prot_G00524 → 4 H+, proton + glycerone phosphate + Glyceraldehyde 3-phosphate  (chloroplast)
   Genes: ATZin9_2G22430
   Rhea 14729, 14730; KEGG R01068; MetaNetX MNXR153519

14. D-Fructose 6-phosphate:D-glyceraldehyde-3-phosphate glycolaldehyde transferase (reversible) (R01067_REV_EXP_1), EC 2.2.1.1
   2 H+, proton + Xylulose 5-phosphate + Erythrose 4-phosphate + 0.173234 prot_G00618 → D-Fructose 6-phosphate + Glyceraldehyde 3-phosphate  (chloroplast)
   Genes: ATZin9_2G45360
   Rhea 27626, 27627; KEGG R01067; MetaNetX MNXR106812

15. D-fructose-1,6-bisphosphate D-glyceraldehyde-3-phosphate-lyase (glycerone-phosphate-forming) (reversible) (R01068_REV_EXP_3), EC 4.1.2.13
   4 H+, proton + glycerone phosphate + Glyceraldehyde 3-phosphate + 1.24323 prot_G00981 → Fructose 1,6-bisphosphate  (chloroplast)
   Genes: ATZin9_4G46240
   Rhea 14729, 14730; KEGG R01068; MetaNetX MNXR153519

16. D-fructose-1,6-bisphosphate D-glyceraldehyde-3-phosphate-lyase (glycerone-phosphate-forming) (R01068_EXP_3), EC 4.1.2.13
   Fructose 1,6-bisphosphate + 0.154199 prot_G00981 → 4 H+, proton + glycerone phosphate + Glyceraldehyde 3-phosphate  (chloroplast)
   Genes: ATZin9_4G46240
   Rhea 14729, 14730; KEGG R01068; MetaNetX MNXR153519

17. D-Fructose 6-phosphate:D-glyceraldehyde-3-phosphate glycolaldehyde transferase (reversible) (R01067_REV_EXP_2), EC 2.2.1.1
   2 H+, proton + Xylulose 5-phosphate + Erythrose 4-phosphate + 0.173354 prot_G00799 → D-Fructose 6-phosphate + Glyceraldehyde 3-phosphate  (chloroplast)
   Genes: ATZin9_3G55680
   Rhea 27626, 27627; KEGG R01067; MetaNetX MNXR106812

18. sedoheptulose 1,7-bisphosphate D-glyceraldehyde-3-phosphate-lyase (reversible) (R01829_REV_EXP_1), EC 4.1.2.13
   glycerone phosphate + Erythrose 4-phosphate + 1.22417 prot_G00505 → Sedoheptulose 1,7-bisphosphate  (chloroplast)
   Genes: ATZin9_2G11410
   Rhea 30167, 30168; KEGG R01829; MetaNetX MNXR146784

19. sedoheptulose 1,7-bisphosphate D-glyceraldehyde-3-phosphate-lyase (R01829_EXP_1), EC 4.1.2.13
   Sedoheptulose 1,7-bisphosphate + 3264.44 prot_G00505 → glycerone phosphate + Erythrose 4-phosphate  (chloroplast)
   Genes: ATZin9_2G11410
   Rhea 30167, 30168; KEGG R01829; MetaNetX MNXR146784

20. sedoheptulose 1,7-bisphosphate D-glyceraldehyde-3-phosphate-lyase (reversible) (R01829_REV_EXP_2), EC 4.1.2.13
   glycerone phosphate + Erythrose 4-phosphate + 1.24014 prot_G00524 → Sedoheptulose 1,7-bisphosphate  (chloroplast)
   Genes: ATZin9_2G22430
   Rhea 30167, 30168; KEGG R01829; MetaNetX MNXR146784

21. sedoheptulose 1,7-bisphosphate D-glyceraldehyde-3-phosphate-lyase (R01829_EXP_2), EC 4.1.2.13
   Sedoheptulose 1,7-bisphosphate + 3307.04 prot_G00524 → glycerone phosphate + Erythrose 4-phosphate  (chloroplast)
   Genes: ATZin9_2G22430
   Rhea 30167, 30168; KEGG R01829; MetaNetX MNXR146784

22. sedoheptulose 1,7-bisphosphate D-glyceraldehyde-3-phosphate-lyase (reversible) (R01829_REV_EXP_3), EC 4.1.2.13
   glycerone phosphate + Erythrose 4-phosphate + 1.24323 prot_G00981 → Sedoheptulose 1,7-bisphosphate  (chloroplast)
   Genes: ATZin9_4G46240
   Rhea 30167, 30168; KEGG R01829; MetaNetX MNXR146784

23. sedoheptulose 1,7-bisphosphate D-glyceraldehyde-3-phosphate-lyase (R01829_EXP_3), EC 4.1.2.13
   Sedoheptulose 1,7-bisphosphate + 3315.28 prot_G00981 → glycerone phosphate + Erythrose 4-phosphate  (chloroplast)
   Genes: ATZin9_4G46240
   Rhea 30167, 30168; KEGG R01829; MetaNetX MNXR146784

24. Sedoheptulose 1,7-bisphosphate 1-phosphohydrolase (R01845), EC 3.1.3.11, 3.1.3.37
   H2O, water + Sedoheptulose 1,7-bisphosphate + 2.33591 prot_G00678 → Orthophosphate + Sedoheptulose 7-phosphate  (chloroplast)
   Genes: ATZin9_3G51050
   Rhea 17461, 17462; KEGG R01845; MetaNetX MNXR146377

25. D-Ribulose-5-phosphate 3-epimerase (reversible) (R01529_REV), EC 5.1.3.1
   Xylulose 5-phosphate + 0.000975235 prot_G01357 → Ribulose 5-phosphate  (chloroplast)
   Genes: ATZin9_5G59600
   Rhea 13677, 13678; KEGG R01529; MetaNetX MNXR104083

26. D-Ribulose-5-phosphate 3-epimerase (R01529), EC 5.1.3.1
   Ribulose 5-phosphate + 0.000975235 prot_G01357 → Xylulose 5-phosphate  (chloroplast)
   Genes: ATZin9_5G59600
   Rhea 13677, 13678; KEGG R01529; MetaNetX MNXR104083

27. Ru5P kinase (Ru5PK_h), EC 2.7.1.19
   Adenosine 5-triphosphate + Ribulose 5-phosphate + 0.0168559 prot_G00205 → Adenosine 5-diphosphate + H+, proton + Ribulose 1,5-bisphosphate  (chloroplast)
   Genes: ATZin9_1G38410
   Rhea 19365, 19366; KEGG R01523; MetaNetX MNXR191166

28. ATP:3-phospho-D-glycerate 1-phosphotransferase (reversible) (R01512_REV_EXP_1), EC 2.7.2.3
   Adenosine 5-diphosphate + 3-Phospho-D-glyceroyl phosphate + 0.00436121 prot_G00257 → Adenosine 5-triphosphate + 3-Phosphoglycerate  (chloroplast)
   Genes: ATZin9_1G50370
   Rhea 14801, 14802; KEGG R01512; MetaNetX MNXR191159

29. ATP:3-phospho-D-glycerate 1-phosphotransferase (R01512_EXP_1), EC 2.7.2.3
   Adenosine 5-triphosphate + 3-Phosphoglycerate + 0.135573 prot_G00257 → Adenosine 5-diphosphate + 3-Phospho-D-glyceroyl phosphate  (chloroplast)
   Genes: ATZin9_1G50370
   Rhea 14801, 14802; KEGG R01512; MetaNetX MNXR191159

30. ATP:3-phospho-D-glycerate 1-phosphotransferase (reversible) (R01512_REV_EXP_2), EC 2.7.2.3
   Adenosine 5-diphosphate + 3-Phospho-D-glyceroyl phosphate + 0.00436638 prot_G00778 → Adenosine 5-triphosphate + 3-Phosphoglycerate  (chloroplast)
   Genes: ATZin9_3G21600
   Rhea 14801, 14802; KEGG R01512; MetaNetX MNXR191159

31. ATP:3-phospho-D-glycerate 1-phosphotransferase (R01512_EXP_2), EC 2.7.2.3
   Adenosine 5-triphosphate + 3-Phosphoglycerate + 0.135734 prot_G00778 → Adenosine 5-diphosphate + 3-Phospho-D-glyceroyl phosphate  (chloroplast)
   Genes: ATZin9_3G21600
   Rhea 14801, 14802; KEGG R01512; MetaNetX MNXR191159

32. RuBisCO (RBC_h_EXP_1), EC 4.1.1.39
   H2O, water + Ribulose 1,5-bisphosphate + CO2, carbon dioxide + 1.14905 prot_G00248 + 3.0458 prot_G01635 → 2 H+, proton + 2 3-Phosphoglycerate + rubisco carboxylation/oxygenation constraint  (chloroplast)
   Genes: ATZin9_CG10280 and ATZin9_1G59370
   Rhea 23124, 23125; KEGG R00024; MetaNetX MNXR191185

33. RuBisCO (RBC_h_EXP_10), EC 4.1.1.39
   H2O, water + Ribulose 1,5-bisphosphate + CO2, carbon dioxide + 1.15339 prot_G01549 + 3.0458 prot_G01655 → 2 H+, proton + 2 3-Phosphoglycerate + rubisco carboxylation/oxygenation constraint  (chloroplast)
   Genes: ATZin9_CG10620 and ATZin9_5G37640
   Rhea 23124, 23125; KEGG R00024; MetaNetX MNXR191185

34. RuBisCO (RBC_h_EXP_11), EC 4.1.1.39
   H2O, water + Ribulose 1,5-bisphosphate + CO2, carbon dioxide + 1.15257 prot_G01525 + 3.0458 prot_G01655 → 2 H+, proton + 2 3-Phosphoglycerate + rubisco carboxylation/oxygenation constraint  (chloroplast)
   Genes: ATZin9_CG10620 and ATZin9_5G37650
   Rhea 23124, 23125; KEGG R00024; MetaNetX MNXR191185

35. RuBisCO (RBC_h_EXP_12), EC 4.1.1.39
   H2O, water + Ribulose 1,5-bisphosphate + CO2, carbon dioxide + 1.15339 prot_G01549 + 3.0458 prot_G01606 → 2 H+, proton + 2 3-Phosphoglycerate + rubisco carboxylation/oxygenation constraint  (chloroplast)
   Genes: ATZin9_CG10680 and ATZin9_5G37640
   Rhea 23124, 23125; KEGG R00024; MetaNetX MNXR191185

36. RuBisCO (RBC_h_EXP_13), EC 4.1.1.39
   H2O, water + Ribulose 1,5-bisphosphate + CO2, carbon dioxide + 1.15257 prot_G01525 + 3.0458 prot_G01606 → 2 H+, proton + 2 3-Phosphoglycerate + rubisco carboxylation/oxygenation constraint  (chloroplast)
   Genes: ATZin9_CG10680 and ATZin9_5G37650
   Rhea 23124, 23125; KEGG R00024; MetaNetX MNXR191185

37. RuBisCO (RBC_h_EXP_14), EC 4.1.1.39
   H2O, water + Ribulose 1,5-bisphosphate + CO2, carbon dioxide + 1.15339 prot_G01549 + 3.0458 prot_G01596 → 2 H+, proton + 2 3-Phosphoglycerate + rubisco carboxylation/oxygenation constraint  (chloroplast)
   Genes: ATZin9_CG10750 and ATZin9_5G37640
   Rhea 23124, 23125; KEGG R00024; MetaNetX MNXR191185

38. RuBisCO (RBC_h_EXP_15), EC 4.1.1.39
   H2O, water + Ribulose 1,5-bisphosphate + CO2, carbon dioxide + 1.15257 prot_G01525 + 3.0458 prot_G01596 → 2 H+, proton + 2 3-Phosphoglycerate + rubisco carboxylation/oxygenation constraint  (chloroplast)
   Genes: ATZin9_CG10750 and ATZin9_5G37650
   Rhea 23124, 23125; KEGG R00024; MetaNetX MNXR191185

39. RuBisCO (RBC_h_EXP_2), EC 4.1.1.39
   H2O, water + Ribulose 1,5-bisphosphate + CO2, carbon dioxide + 1.14905 prot_G00248 + 3.0458 prot_G01613 → 2 H+, proton + 2 3-Phosphoglycerate + rubisco carboxylation/oxygenation constraint  (chloroplast)
   Genes: ATZin9_CG10500 and ATZin9_1G59370
   Rhea 23124, 23125; KEGG R00024; MetaNetX MNXR191185

40. RuBisCO (RBC_h_EXP_3), EC 4.1.1.39
   H2O, water + Ribulose 1,5-bisphosphate + CO2, carbon dioxide + 1.14905 prot_G00248 + 3.0458 prot_G01655 → 2 H+, proton + 2 3-Phosphoglycerate + rubisco carboxylation/oxygenation constraint  (chloroplast)
   Genes: ATZin9_CG10620 and ATZin9_1G59370
   Rhea 23124, 23125; KEGG R00024; MetaNetX MNXR191185

41. RuBisCO (RBC_h_EXP_4), EC 4.1.1.39
   H2O, water + Ribulose 1,5-bisphosphate + CO2, carbon dioxide + 1.14905 prot_G00248 + 3.0458 prot_G01606 → 2 H+, proton + 2 3-Phosphoglycerate + rubisco carboxylation/oxygenation constraint  (chloroplast)
   Genes: ATZin9_CG10680 and ATZin9_1G59370
   Rhea 23124, 23125; KEGG R00024; MetaNetX MNXR191185

42. RuBisCO (RBC_h_EXP_5), EC 4.1.1.39
   H2O, water + Ribulose 1,5-bisphosphate + CO2, carbon dioxide + 1.14905 prot_G00248 + 3.0458 prot_G01596 → 2 H+, proton + 2 3-Phosphoglycerate + rubisco carboxylation/oxygenation constraint  (chloroplast)
   Genes: ATZin9_CG10750 and ATZin9_1G59370
   Rhea 23124, 23125; KEGG R00024; MetaNetX MNXR191185

43. RuBisCO (RBC_h_EXP_6), EC 4.1.1.39
   H2O, water + Ribulose 1,5-bisphosphate + CO2, carbon dioxide + 1.15339 prot_G01549 + 3.0458 prot_G01635 → 2 H+, proton + 2 3-Phosphoglycerate + rubisco carboxylation/oxygenation constraint  (chloroplast)
   Genes: ATZin9_CG10280 and ATZin9_5G37640
   Rhea 23124, 23125; KEGG R00024; MetaNetX MNXR191185

44. RuBisCO (RBC_h_EXP_7), EC 4.1.1.39
   H2O, water + Ribulose 1,5-bisphosphate + CO2, carbon dioxide + 1.15257 prot_G01525 + 3.0458 prot_G01635 → 2 H+, proton + 2 3-Phosphoglycerate + rubisco carboxylation/oxygenation constraint  (chloroplast)
   Genes: ATZin9_CG10280 and ATZin9_5G37650
   Rhea 23124, 23125; KEGG R00024; MetaNetX MNXR191185

45. RuBisCO (RBC_h_EXP_8), EC 4.1.1.39
   H2O, water + Ribulose 1,5-bisphosphate + CO2, carbon dioxide + 1.15339 prot_G01549 + 3.0458 prot_G01613 → 2 H+, proton + 2 3-Phosphoglycerate + rubisco carboxylation/oxygenation constraint  (chloroplast)
   Genes: ATZin9_CG10500 and ATZin9_5G37640
   Rhea 23124, 23125; KEGG R00024; MetaNetX MNXR191185

46. RuBisCO (RBC_h_EXP_9), EC 4.1.1.39
   H2O, water + Ribulose 1,5-bisphosphate + CO2, carbon dioxide + 1.15257 prot_G01525 + 3.0458 prot_G01613 → 2 H+, proton + 2 3-Phosphoglycerate + rubisco carboxylation/oxygenation constraint  (chloroplast)
   Genes: ATZin9_CG10500 and ATZin9_5G37650
   Rhea 23124, 23125; KEGG R00024; MetaNetX MNXR191185